One subsystem of AGORA2 Neisseria mucosa ATCC 25996, a genome-scale metabolic model of Neisseria mucosa ATCC 25996, version 2.01: 17 reactions and 11 genes.
Reactions are grouped by the subsystem they have in other AGORA2 strains.

- Glyceraldehyde 3-phosphate + H+ + Pyruvate → CO2 + 1-deoxy-D-xylulose 5-phosphate in the cytoplasm. 1-deoxy-D-xylulose 5-phosphate synthase (EC 4.1.3.37), encoded by 546266.6.661.peg. MetaNetX MNXR55306.
- 1-deoxy-D-xylulose 5-phosphate + H+ + NADPH ⇌ 2-C-methyl-D-erythritol 4-phosphate + NADP+ in the cytoplasm. 1-deoxy-D-xylulose reductoisomerase, reversible (EC 1.1.1.267), encoded by g.2185.peg.2535. MetaNetX MNXR1818.
- 2-C-methyl-D-erythritol 4-phosphate + CTP + H+ → 4-(cytidine 5-diphospho)-2-C-methyl-D-erythritol + Diphosphate in the cytoplasm. 2-C-methyl-D-erythritol 4-phosphate cytidylyltransferase (EC 2.7.7.60), encoded by g.2185.peg.451. MetaNetX MNXR69431.
- 4-(cytidine 5-diphospho)-2-C-methyl-D-erythritol + ATP → 2-phospho-4-(cytidine 5-diphospho)-2-C-methyl-D-erythritol + ADP + H+ in the cytoplasm. 4-(cytidine 5-diphospho)-2-C-methyl-D-erythritol kinase (EC 2.7.1.148), encoded by g.2185.peg.1075. MetaNetX MNXR1102.
- 2-phospho-4-(cytidine 5-diphospho)-2-C-methyl-D-erythritol → 2-C-methyl-D-erythritol 2,4-cyclodiphosphate + CMP in the cytoplasm. 2-C-methyl-D-erythritol 2,4-cyclodiphosphate synthase (EC 4.6.1.12), encoded by g.2185.peg.890. MetaNetX MNXR3474.
- 2-C-methyl-D-erythritol 2,4-cyclodiphosphate + NADH → 1-hydroxy-2-methyl-2-(E)-butenyl 4-diphosphate + H2O + NAD+ in the cytoplasm. 2C-methyl-D-erythritol 2,4 cyclodiphosphate dehydratase (EC 1.17.7.1), encoded by g.2185.peg.1142. MetaNetX MNXR55700.
- 1-hydroxy-2-methyl-2-(E)-butenyl 4-diphosphate + H+ + NADH → Dimethylallyl diphosphate + H2O + NAD+ in the cytoplasm. 1-hydroxy-2-methyl-2-(E)-butenyl 4-diphosphate reductase (dmpp) (EC 1.17.1.2), encoded by g.2185.peg.1302. MetaNetX MNXR68731.
- 1-hydroxy-2-methyl-2-(E)-butenyl 4-diphosphate + H+ + NADPH ⇌ Dimethylallyl diphosphate + H2O + NADP+ in the cytoplasm. 4-hydroxy-3-methylbut-2-enyl diphosphate reductase (NADP), reversible (EC 1.17.1.2), encoded by g.2185.peg.1302. MetaNetX MNXR71767.
- 1-hydroxy-2-methyl-2-(E)-butenyl 4-diphosphate + H+ + NADH → H2O + Isopentenyl diphosphate + NAD+ in the cytoplasm. 1-hydroxy-2-methyl-2-(E)-butenyl 4-diphosphate reductase (ipdp) (EC 1.17.1.2), encoded by g.2185.peg.1302. MetaNetX MNXR55660.
- 2-trans,6-trans,10-trans-geranylgeranyl diphosphate(3-) + Isopentenyl diphosphate → all-trans-Pentaprenyl diphosphate + Diphosphate in the cytoplasm. geranylgeranyltranstransferase (EC 2.5.1.81), encoded by g.2185.peg.1825 or g.2185.peg.1415. MetaNetX MNXR71442.
- Isopentenyl diphosphate + all-trans-Pentaprenyl diphosphate → all-trans-Hexaprenyl diphosphate + Diphosphate in the cytoplasm. trans-pentaprenyltranstransferase (EC 2.5.1.90), encoded by g.2185.peg.1825 or g.2185.peg.1415. MetaNetX MNXR74519.
- all-trans-Hexaprenyl diphosphate + Isopentenyl diphosphate → all-trans-Heptaprenyl diphosphate + Diphosphate in the cytoplasm. trans-hexaprenyltranstransferase (EC 2.5.1.30), encoded by g.2185.peg.1825 or g.2185.peg.1415. MetaNetX MNXR69238.
- all-trans-Heptaprenyl diphosphate + Isopentenyl diphosphate → all-trans-Octaprenyl diphosphate + Diphosphate in the cytoplasm. all-trans-Heptaprenyltransferase (EC 2.5.1.90), encoded by g.2185.peg.1825 or g.2185.peg.1415. MetaNetX MNXR74518.
- 1-hydroxy-2-methyl-2-(E)-butenyl 4-diphosphate + H+ + NADPH → H2O + Isopentenyl diphosphate + NADP+ in the cytoplasm. isopentenyl-diphosphateNAD(P)+ oxidoreductase (EC 1.17.1.2), encoded by g.2185.peg.1302. MetaNetX MNXR57060.
- 2 2-trans,6-trans,10-trans-geranylgeranyl diphosphate(3-) ⇌ Prephytoene diphosphate + Diphosphate in the cytoplasm. geranylgeranyltransferase (EC 2.5.1.32), encoded by g.2185.peg.516 or g.2185.peg.391. MetaNetX MNXR71200.
- Prephytoene diphosphate ⇌ Phytoene + Diphosphate in the cytoplasm. geranylgeranyltransferase (EC 2.5.1.32), encoded by g.2185.peg.516 or g.2185.peg.391. MetaNetX MNXR8603.
- Prephytoene diphosphate ⇌ 15-cis-Phytoene + Diphosphate in the cytoplasm. geranylgeranyltransferase (EC 2.5.1.32), encoded by g.2185.peg.391 or g.2185.peg.516. MetaNetX MNXR15602.

Genes: g.2185.peg.1075, g.2185.peg.1302, g.2185.peg.2535, 546266.6.661.peg, g.2185.peg.516, g.2185.peg.391, g.2185.peg.1825, g.2185.peg.1415, g.2185.peg.1142, g.2185.peg.890, g.2185.peg.451

Subsystem: Terpenoid backbone biosynthesis